mevalonate pathway IV (archaea) in Thalassiosira pseudonana
Subsystem of phaeogem Thalassiosira pseudonana, a genome-scale metabolic model of Thalassiosira pseudonana. It holds 5 reactions and 13 genes.

1. (R)-Mevalonate:NADP+ oxidoreductase (CoA acylating)
   2 NADP+ + CoA + (R)-mevalonate <=> 2 H+ + 2 NADPH + (S)-3-hydroxy-3-methylglutaryl-CoA  (cytosol)
   Genes: THAPSDRAFT_33680

2. hydroxymethylglutaryl-coa synthase
   acetoacetyl-CoA + H2O + acetyl-CoA <=> CoA + (S)-3-hydroxy-3-methylglutaryl-CoA + H+  (cytosol)
   Genes: (THAPSDRAFT_260768) or (THAPSDRAFT_961) or (THAPSDRAFT_961 and THAPSDRAFT_260768)

3. 3-ketoacyl-coa thiolase
   2 acetyl-CoA <=> acetoacetyl-CoA + CoA  (cytosol)
   Genes: (THAPSDRAFT_34809) or (THAPSDRAFT_36742) or (THAPSDRAFT_28651) or (THAPSDRAFT_3627) or (THAPSDRAFT_26365)

4. isopentenyl-dephosphate delta-isomerase-like protein
   3-methylbut-3-en-1-yl diphosphate <=> prenyl diphosphate  (cytosol)
   Genes: (THAPSDRAFT_31266) or (THAPSDRAFT_268488) or (THAPSDRAFT_1533 and THAPSDRAFT_9133)

5. ATP:(R)-mevalonate 5-phosphotransferase
   (R)-mevalonate + ATP <=> H+ + (R)-5-phosphomevalonate + ADP  (cytosol)
   Genes: THAPSDRAFT_2376

Genes: THAPSDRAFT_33680, THAPSDRAFT_34809, THAPSDRAFT_36742, THAPSDRAFT_28651, THAPSDRAFT_3627, THAPSDRAFT_26365, THAPSDRAFT_260768, THAPSDRAFT_961, THAPSDRAFT_31266, THAPSDRAFT_268488, THAPSDRAFT_1533, THAPSDRAFT_9133, THAPSDRAFT_2376